Pathway: Selenocompound metabolism - Enterobacter sp. AN-K1
KEGG pathway enk00450
Organism: Enterobacter sp. AN-K1 (Prokaryotes > Bacteria > Enterobacteria > Enterobacter)
Genes are placed on KEGG's reference pathway by orthology. The organism may not use every step.
Class: Metabolism > Metabolism of other amino acids

[Reactions]
- L-Selenocysteine => L-Alanine + Hydrogen selenide. L-Selenocysteine + Reduced acceptor <=> Hydrogen selenide + L-Alanine + Acceptor (R03599, EC 4.4.1.16). Catalysed by cysteine desulfurase / selenocysteine lyase: sufS (LOC22_19800).
- Hydrogen selenide => Selenophosphoric acid. ATP + Hydrogen selenide + H2O <=> AMP + Selenophosphoric acid + Orthophosphate (R03595, EC 2.7.9.3). Catalysed by selenide, water dikinase: selD (LOC22_19345).
- L-Seryl-tRNA(Sec) + Selenophosphoric acid => L-Selenocysteinyl-tRNA(Sec). L-Seryl-tRNA(Sec) + Selenophosphoric acid <=> L-Selenocysteinyl-tRNA(Sec) + Orthophosphate (R08219, EC 2.9.1.1). Catalysed by L-seryl-tRNA(Ser) seleniumtransferase: selA (LOC22_09835), LOC22_13275.
- Selenate => Adenylyl selenate. ATP + Selenate <=> Diphosphate + Adenylyl selenate (R04929, EC 2.7.7.4). Catalysed by sulfate adenylyltransferase subunit 1: cysN (LOC22_06010); sulfate adenylyltransferase subunit 2: cysD (LOC22_06015).
- L-Selenocysteine => L-Selenocystathionine. O-Phosphorylhomoserine + L-Selenocysteine <=> L-Selenocystathionine + Orthophosphate (R04944, EC 2.5.1.48). Catalysed by cystathionine gamma-synthase: metB (LOC22_10090).
- L-Selenocystathionine => Selenohomocysteine. L-Selenocystathionine + H2O <=> Selenohomocysteine + Ammonia + Pyruvate (R04941, EC 4.4.1.13). Catalysed by cysteine-S-conjugate beta-lyase: metC (LOC22_07145); cysteine-S-conjugate beta-lyase: LOC22_07805, LOC22_20145.
- Selenohomocysteine => L-Selenomethionine. Selenohomocysteine + 5-Methyltetrahydropteroyltri-L-glutamate <=> L-Selenomethionine + Tetrahydropteroyltri-L-glutamate (R09365, EC 2.1.1.13, 2.1.1.14). Catalysed by 5-methyltetrahydrofolate--homocysteine methyltransferase: metH (LOC22_12230); 5-methyltetrahydropteroyltriglutamate--homocysteine methyltransferase: metE (LOC22_11850), LOC22_20830.
- L-Selenomethionine => Selenomethionyl-tRNA(Met). ATP + L-Selenomethionine + tRNA(Met) <=> AMP + Diphosphate + Selenomethionyl-tRNA(Met) (R04773, EC 6.1.1.10). Catalysed by methionyl-tRNA synthetase: metG (LOC22_02915).
- L-Selenocysteine => L-Selenocystathionine. O-Succinyl-L-homoserine + L-Selenocysteine <=> L-Selenocystathionine + Succinate (R04946, EC 2.5.1.48). Catalysed by cystathionine gamma-synthase: metB.
- Selenate => Selenite. Selenite + H2O + Ferricytochrome c <=> Selenate + Ferrocytochrome c (R07229, EC 1.97.1.9). Catalysed by Tat-targeted selenate reductase subunit YnfE: LOC22_20495.
- Selenite => Hydrogen selenide. Hydrogen selenide + 3 NADP+ + 3 H2O <=> Selenite + 3 NADPH + 5 H+ (R03596, EC 1.8.1.9). Catalysed by thioredoxin reductase (NADPH): trxB (LOC22_18125).
- Methylselenic acid => Methaneselenol. 2 NADPH + 2 H+ + Methylselenic acid <=> 2 NADP+ + 2 H2O + Methaneselenol (R09372, EC 1.8.1.9). Catalysed by thioredoxin reductase (NADPH): trxB.
